One subsystem of EMBL GEMs Lactonifactor longoviformis DSM 17459, a genome-scale metabolic model of Lactonifactor longoviformis DSM 17459: 3 reactions and 1 gene.
The model file names no subsystems; reactions are grouped by the subsystem or pathway that their identifiers have in BiGG, VMH, KEGG or MetaCyc, so a group may be only a fragment of its pathway.

reaction | equation | compartment | EC | gene rule | PMID
Betaine-aldehyde dehydrogenase | Betaine aldehyde + H2O + NAD+ -> Glycine betaine + 2 H+ + NADH | cytosol | 1.2.1.8 | WP_072848690.1 | -
L-cysteine | Hydrogen sulfide + L-Serine -> L-Cysteine + H2O | cytosol | 4.2.1.22 | - | -
Glycine-cleavage complex | Glycine + H+ + Lipoylprotein -> CO2 + S Aminomethyldihydrolipoylprotein | cytosol | 1.4.4.2 | - | -

Subsystem: Glycine, serine and threonine metabolism